Nitrogen metabolism in Bacillus subtilis subsp spizizenii DV1 B 1
Subsystem of AGORA2 Bacillus subtilis subsp spizizenii DV1 B 1, a genome-scale metabolic model of Bacillus subtilis subsp spizizenii DV1 B 1, version 2.01. It holds 4 reactions and 2 genes.

- NADH + 2 Nitric oxide + 2 O2 => H+ + NAD+ + 2 Nitrate in the cytosol. nitric oxide dioxygenase (EC 1.14.12.17), encoded by 1051503.3.1413_87.peg. MetaNetX MNXR3849.
- H+ + NADH + Nitrate => H2O + NAD+ + Nitrite in the cytosol. nitrate reductase NADH (EC 1.7.1.1), encoded by 1051503.3.391_37.peg.
- H+ + NADPH + Nitrate => H2O + NADP+ + Nitrite in the cytosol. nitrate reductase NADPH (EC 1.7.1.3), encoded by 1051503.3.391_37.peg. MetaNetX MNXR6576.
- NADPH + 2 Nitric oxide + 2 O2 => H+ + NADP+ + 2 Nitrate in the cytosol. nitric oxide dioxygenase (EC 1.14.12.17), encoded by 1051503.3.1413_87.peg. MetaNetX MNXR3850.